Cardiolipin Biosynthesis CL(i-13:0/i-13:0/i-16:0/i-13:0) (SMP0057393, PW058314)

Organism: Homo sapiens
Category: Disease

Summary:
Cardiolipin (CL) is an important component of the inner mitochondrial membrane where it constitutes about 20% of the total lipid composition. It is essential for the optimal function of numerous enzymes that are involved in mitochondrial energy metabolism. (Wikipedia) Cardiolipin biosynthesis occurs mainly in the mitochondria, but there also exists an alternative synthesis route for CDP-diacylglycerol that takes place in the endoplasmic reticulum. This second route may supplement this pathway. All membrane-localized enzymes are coloured dark green in the image. First, dihydroxyacetone phosphate (or glycerone phosphate) from glycolysis is used by the cytosolic enzyme glycerol-3-phosphate dehydrogenase [NAD(+)] to synthesize sn-glycerol 3-phosphate. Second, the mitochondrial outer membrane enzyme glycerol-3-phosphate acyltransferase esterifies an acyl-group to the sn-1 position of sn-glycerol 3-phosphate to form 1-acyl-sn-glycerol 3-phosphate (lysophosphatidic acid or LPA). Third, the enzyme 1-acyl-sn-glycerol-3-phosphate acyltransferase converts LPA into phosphatidic acid (PA or 1,2-diacyl-sn-glycerol 3-phosphate) by esterifying an acyl-group to the sn-2 position of the glycerol backbone. PA is then transferred to the inner mitochondrial membrane to continue cardiolipin synthesis. Fourth, magnesium-dependent phosphatidate cytidylyltransferase catalyzes the conversion of PA into CDP-diacylglycerol. Fifth, CDP-diacylglycerol--glycerol-3-phosphate 3-phosphatidyltransferase synthesizes phosphatidylglycerophosphate (PGP). Sixth, phosphatidylglycerophosphatase and protein-tyrosine phosphatase dephosphorylates PGP to form phosphatidylglycerol (PG). Last, cardiolipin synthase catalyzes the synthesis of cardiolipin by transferring a phosphatidyl group from a second CDP-diacylglycerol to PG. It requires a divalent metal cation cofactor. Newly synthesized cardiolipins undergo remodeling, a process carried out by the enzyme tafazzin. A mutated tafazzin gene disrupts this post-synthetic remodeling and causes Barth syndrome (BTHS), an X-linked human disease (PMID: 16973164). BTHS patients seem to lack acyl specificity and consequently, many potential cardiolipin species can exist (PMID: 16226238).

Reactions and transport:
1. NADH + Dihydroxyacetone phosphate + Hydrogen Ion => NAD + Glycerol 3-phosphate; catalyst: Glycerol-3-phosphate dehydrogenase [NAD(+)], cytoplasmic (GPD1)
2. Isotridecanoyl-CoA + Glycerol 3-phosphate => Coenzyme A + LPA(i-13:0/0:0); catalyst: Glycerol-3-phosphate acyltransferase 1, mitochondrial (GPAM)
3. LPA(i-13:0/0:0) + Isotridecanoyl-CoA => Coenzyme A + PA(i-13:0/i-13:0); catalyst: 1-acyl-sn-glycerol-3-phosphate acyltransferase epsilon (AGPAT5)
4. Cytidine triphosphate + PA(i-13:0/i-13:0) => CDP-DG(i-13:0/i-13:0) + Pyrophosphate; catalyst: Phosphatidate cytidylyltransferase 2 (CDS2); EC 2.7.7.41
5. CDP-DG(i-13:0/i-13:0) + Glycerol 3-phosphate => Cytidine monophosphate + PGP(i-13:0/i-13:0); catalyst: CDP-diacylglycerol--glycerol-3-phosphate 3-phosphatidyltransferase, mitochondrial (PGS1); EC 2.7.8.5
6. Water + PGP(i-13:0/i-13:0) => Phosphate + PG(i-13:0/i-13:0); catalyst: Phosphatidylglycerophosphatase and protein-tyrosine phosphatase 1 (PTPMT1)
7. CDP-DG(i-16:0/i-13:0) + PG(i-13:0/i-13:0) => Cytidine monophosphate + CL(i-13:0/i-13:0/i-16:0/i-13:0); catalyst: Cardiolipin synthase (CRLS1)

Linked pathways:
Glycolysis via Dihydroxyacetone phosphate

Proteins:
Phosphatidate cytidylyltransferase 2 (CDS2, O95674); Cardiolipin synthase (CRLS1, Q9UJA2); CDP-diacylglycerol--glycerol-3-phosphate 3-phosphatidyltransferase, mitochondrial (PGS1, Q32NB8); Glycerol-3-phosphate acyltransferase 1, mitochondrial (GPAM, Q9HCL2); Glycerol-3-phosphate dehydrogenase [NAD(+)], cytoplasmic (GPD1, P21695); Phosphatidylglycerophosphatase and protein-tyrosine phosphatase 1 (PTPMT1, Q8WUK0); 1-acyl-sn-glycerol-3-phosphate acyltransferase epsilon (AGPAT5, Q9NUQ2)

Metabolites:
CDP-DG(i-13:0/i-13:0); CDP-DG(i-16:0/i-13:0); CL(i-13:0/i-13:0/i-16:0/i-13:0); Coenzyme A; Cytidine monophosphate; Cytidine triphosphate; Dihydroxyacetone phosphate; Glycerol 3-phosphate; Hydrogen Ion; Isotridecanoyl-CoA; LPA(i-13:0/0:0); NAD; NADH; PA(i-13:0/i-13:0); PG(i-13:0/i-13:0); PGP(i-13:0/i-13:0); Phosphate; Pyrophosphate; Water

References:
PMID 16678169, PMID 21173190, PMID 22409430, PMID 18238778, PMID 16460752, PMID 24549054, PMID 7772607, PMID 14702039, PMID 17974005